Metabolic pathways - Pseudoxanthomonas suwonensis 11-1 (part 3 of 7)
KEGG pathway psu01100
Organism: Pseudoxanthomonas suwonensis 11-1 (Prokaryotes > Bacteria > other Gammaproteobacteria > Pseudoxanthomonas)
Derived from the reference map by orthology, which does not show that the pathway is active here.

[Pyrimidine deoxyribonucleotide biosynthesis, UDP => dTTP (module M00938, complete in this genome)]
4) dUMP <=> dTMP. dUMP + 5,10-Methylenetetrahydrofolate <=> Dihydrofolate + dTMP (R02101, EC 2.1.1.45). Catalysed by thymidylate synthase: Psesu_0548.
5) dTMP <=> dTDP. ATP + dTMP <=> ADP + dTDP (R02094, EC 2.7.4.9). Catalysed by dTMP kinase: Psesu_1998.
6) dTDP <=> dTTP. ATP + dTDP <=> ADP + dTTP (R02093, EC 2.7.4.6). Catalysed by nucleoside-diphosphate kinase: Psesu_1394.

[Guanine ribonucleotide biosynthesis, IMP => GDP,GTP (module M00050, complete in this genome)]
1) IMP <=> Xanthosine 5'-phosphate. IMP + NAD+ + H2O <=> Xanthosine 5'-phosphate + NADH + H+ (R01130, EC 1.1.1.205). Catalysed by IMP dehydrogenase: Psesu_1413.
2) Xanthosine 5'-phosphate <=> GMP. ATP + Xanthosine 5'-phosphate + Ammonia <=> AMP + Diphosphate + GMP (R01230, EC 6.3.5.2). Catalysed by GMP synthase (glutamine-hydrolysing): Psesu_1414, Psesu_2961. Alternatively: ATP + Xanthosine 5'-phosphate + L-Glutamine + H2O <=> AMP + Diphosphate + GMP + L-Glutamate (R01231, EC 6.3.5.2). Catalysed by GMP synthase (glutamine-hydrolysing): Psesu_1414, Psesu_2961.
3) GMP <=> GDP. ATP + GMP <=> ADP + GDP (R00332, EC 2.7.4.8). Catalysed by guanylate kinase: Psesu_0536.
4) GDP <=> GTP. ATP + GDP <=> ADP + GTP (R00330, EC 2.7.4.6). Catalysed by nucleoside-diphosphate kinase: Psesu_1394.

[Pyrimidine ribonucleotide biosynthesis, UMP => UDP/UTP,CDP/CTP (module M00052, complete in this genome)]
1) UMP <=> UDP. ATP + UMP <=> ADP + UDP (R00158, EC 2.7.4.22). Catalysed by uridylate kinase: Psesu_0905.
2) UDP <=> UTP. ATP + UDP <=> ADP + UTP (R00156, EC 2.7.4.6). Catalysed by nucleoside-diphosphate kinase: Psesu_1394.
3) UTP <=> CTP. ATP + UTP + Ammonia <=> ADP + Orthophosphate + CTP (R00571, EC 6.3.4.2). Catalysed by CTP synthase: Psesu_0892. Alternatively: ATP + UTP + L-Glutamine + H2O <=> ADP + Orthophosphate + CTP + L-Glutamate (R00573, EC 6.3.4.2). Catalysed by CTP synthase: Psesu_0892.
4) CTP <=> CDP. ATP + CDP <=> ADP + CTP (R00570, EC 2.7.4.6). Catalysed by nucleoside-diphosphate kinase: Psesu_1394.

[Glucuronate degradation, glucuronate => pyruvate + glyceraldehyde-3P (module M00061, complete in this genome)]
1) D-Glucuronate <=> D-Fructuronate (R01482, EC 5.3.1.12). Catalysed by glucuronate isomerase: Psesu_2911.
2) D-Fructuronate <=> D-Mannonate. D-Mannonate + NAD+ <=> D-Fructuronate + NADH + H+ (R02454, EC 1.1.1.57). Catalysed by fructuronate reductase: Psesu_2922.
3) D-Mannonate <=> 2-Dehydro-3-deoxy-D-gluconate. D-Mannonate <=> 2-Dehydro-3-deoxy-D-gluconate + H2O (R05606, EC 4.2.1.8). Catalysed by mannonate dehydratase: Psesu_2925.
4) 2-Dehydro-3-deoxy-D-gluconate <=> 2-Dehydro-3-deoxy-6-phospho-D-gluconate. ATP + 2-Dehydro-3-deoxy-D-gluconate <=> ADP + 2-Dehydro-3-deoxy-6-phospho-D-gluconate (R01541, EC 2.7.1.45). Catalysed by 2-dehydro-3-deoxygluconokinase: Psesu_0033.
5) 2-Dehydro-3-deoxy-6-phospho-D-gluconate <=> Pyruvate + D-Glyceraldehyde 3-phosphate. 2-Dehydro-3-deoxy-6-phospho-D-gluconate <=> D-Glyceraldehyde 3-phosphate + Pyruvate (R05605, EC 4.1.2.14). Catalysed by 2-dehydro-3-deoxyphosphogluconate aldolase / (4S)-4-hydroxy-2-oxoglutarate aldolase: Psesu_1288.

[Tyrosine degradation, tyrosine => homogentisate (module M00044, complete in this genome)]
1) L-Tyrosine <=> 3-(4-Hydroxyphenyl)pyruvate. L-Tyrosine + 2-Oxoglutarate <=> 3-(4-Hydroxyphenyl)pyruvate + L-Glutamate (R00734, EC 2.6.1.57, 2.6.1.9). Catalysed by histidinol-phosphate aminotransferase: Psesu_1735, Psesu_1818; aromatic-amino-acid transaminase: Psesu_0039.
2) 3-(4-Hydroxyphenyl)pyruvate <=> Homogentisate. 3-(4-Hydroxyphenyl)pyruvate + Oxygen <=> Homogentisate + CO2 (R02521, EC 1.13.11.27). Catalysed by 4-hydroxyphenylpyruvate dioxygenase: Psesu_2516.
3) Homogentisate <=> 4-Maleylacetoacetate. Homogentisate + Oxygen <=> 4-Maleylacetoacetate (R02519, EC 1.13.11.5). Catalysed by homogentisate 1,2-dioxygenase: Psesu_2515.
4) 4-Maleylacetoacetate <=> 4-Fumarylacetoacetate (R03181, EC 5.2.1.2). Catalysed by maleylacetoacetate isomerase: Psesu_2468.
5) 4-Fumarylacetoacetate <=> Acetoacetate + Fumarate. Acetoacetate + Fumarate <=> 4-Fumarylacetoacetate + H2O (R01364, EC 3.7.1.2). Catalysed by fumarylacetoacetate (FAA) hydrolase: Psesu_2469.

[Histidine degradation, histidine => N-formiminoglutamate => glutamate (module M00045, complete in this genome)]
1) L-Histidine <=> Urocanate. L-Histidine <=> Urocanate + Ammonia (R01168, EC 4.3.1.3). Catalysed by histidine ammonia-lyase: Psesu_1822.
2) Urocanate <=> 4-Imidazolone-5-propanoate. 4-Imidazolone-5-propanoate <=> Urocanate + H2O (R02914, EC 4.2.1.49). Catalysed by urocanate hydratase: Psesu_1929.
3) 4-Imidazolone-5-propanoate <=> N-Formimino-L-glutamate. 4-Imidazolone-5-propanoate + H2O <=> N-Formimino-L-glutamate (R02288, EC 3.5.2.7). Catalysed by imidazolonepropionase: Psesu_2247.
4) N-Formimino-L-glutamate <=> N-Formyl-L-glutamate. N-Formimino-L-glutamate + H2O <=> N-Formyl-L-glutamate + Ammonia (R02286, EC 3.5.3.13). Catalysed by formimidoylglutamate deiminase: Psesu_2246.
5) N-Formyl-L-glutamate <=> L-Glutamate. N-Formyl-L-glutamate + H2O <=> Formate + L-Glutamate (R00525, EC 3.5.1.68). Catalysed by N-formylglutamate deformylase: Psesu_2209.

[Coenzyme A biosynthesis, pantothenate => CoA (module M00120, complete in this genome)]
1) Pantothenate <=> D-4'-Phosphopantothenate. ATP + Pantothenate <=> ADP + D-4'-Phosphopantothenate (R03018, EC 2.7.1.33). Catalysed by type III pantothenate kinase: Psesu_2533.
2) D-4'-Phosphopantothenate <=> (R)-4'-Phosphopantothenoyl-L-cysteine. CTP + D-4'-Phosphopantothenate + L-Cysteine <=> CMP + Diphosphate + (R)-4'-Phosphopantothenoyl-L-cysteine (R04231, EC 6.3.2.5). Catalysed by phosphopantothenoylcysteine decarboxylase / phosphopantothenate---cysteine ligase: Psesu_0155.
3) (R)-4'-Phosphopantothenoyl-L-cysteine <=> Pantetheine 4'-phosphate. (R)-4'-Phosphopantothenoyl-L-cysteine <=> Pantetheine 4'-phosphate + CO2 (R03269, EC 4.1.1.36). Catalysed by phosphopantothenoylcysteine decarboxylase / phosphopantothenate---cysteine ligase: Psesu_0155.
4) Pantetheine 4'-phosphate <=> Dephospho-CoA. ATP + Pantetheine 4'-phosphate <=> Diphosphate + Dephospho-CoA (R03035, EC 2.7.7.3). Catalysed by pantetheine-phosphate adenylyltransferase: Psesu_1193.
5) Dephospho-CoA <=> CoA. ATP + Dephospho-CoA <=> ADP + CoA (R00130, EC 2.7.1.24). Catalysed by dephospho-CoA kinase: Psesu_0651.

[Biotin biosynthesis, pimeloyl-ACP/CoA => biotin (module M00123, complete in this genome)]
1) Pimeloyl-[acyl-carrier protein] <=> 8-Amino-7-oxononanoate. Pimeloyl-[acyl-carrier protein] + L-Alanine <=> 8-Amino-7-oxononanoate + Acyl-carrier protein + CO2 (R10124, EC 2.3.1.47). Catalysed by 8-amino-7-oxononanoate synthase: Psesu_2982.
2) New starting compound: Pimeloyl-CoA <=> 8-Amino-7-oxononanoate. Pimeloyl-CoA + L-Alanine <=> 8-Amino-7-oxononanoate + CoA + CO2 (R03210, EC 2.3.1.47). Catalysed by 8-amino-7-oxononanoate synthase: Psesu_2982.
3) 8-Amino-7-oxononanoate <=> 7,8-Diaminononanoate. S-Adenosyl-L-methionine + 8-Amino-7-oxononanoate <=> S-Adenosyl-4-methylthio-2-oxobutanoate + 7,8-Diaminononanoate (R03231, EC 2.6.1.62). Catalysed by adenosylmethionine---8-amino-7-oxononanoate aminotransferase: Psesu_2391.
4) 7,8-Diaminononanoate <=> Dethiobiotin. ATP + 7,8-Diaminononanoate + CO2 <=> ADP + Orthophosphate + Dethiobiotin (R03182, EC 6.3.3.3). Catalysed by dethiobiotin synthetase: Psesu_2473.
5) Dethiobiotin <=> Biotin. Dethiobiotin + Sulfur donor + 2 S-Adenosyl-L-methionine + 2 e- + 2 H+ <=> Biotin + 2 L-Methionine + 2 5'-Deoxyadenosine (R01078, EC 2.8.1.6). Catalysed by biotin synthase: Psesu_2983.

[Galactonate degradation, De Ley-Doudoroff pathway, galactonate => glycerate-3P (module M00552, complete in this genome)]
1) D-Galactonate <=> 2-Dehydro-3-deoxy-D-galactonate. D-Galactonate <=> 2-Dehydro-3-deoxy-D-galactonate + H2O (R03033, EC 4.2.1.6). Catalysed by galactonate dehydratase: Psesu_1038.
2) 2-Dehydro-3-deoxy-D-galactonate <=> 2-Dehydro-3-deoxy-6-phospho-D-galactonate. ATP + 2-Dehydro-3-deoxy-D-galactonate <=> ADP + 2-Dehydro-3-deoxy-6-phospho-D-galactonate (R03387, EC 2.7.1.58). Catalysed by 2-dehydro-3-deoxygalactonokinase: Psesu_1036.
3) 2-Dehydro-3-deoxy-6-phospho-D-galactonate <=> D-Glyceraldehyde 3-phosphate. 2-Dehydro-3-deoxy-6-phospho-D-galactonate <=> Pyruvate + D-Glyceraldehyde 3-phosphate (R01064, EC 4.1.2.21). Catalysed by 2-dehydro-3-deoxyphosphogalactonate aldolase: Psesu_1039.
4) D-Glyceraldehyde 3-phosphate <=> 3-Phospho-D-glyceroyl phosphate. Reaction R01061 (Psesu_0725), as in step 6 of module M00001.
5) 3-Phospho-D-glyceroyl phosphate <=> 3-Phospho-D-glycerate. Reaction R01512 (Psesu_0728), as in step 7 of module M00001.

[Molybdenum cofactor biosynthesis, GTP => molybdenum cofactor (module M00880, complete in this genome)]
1) GTP <=> (8S)-3',8-Cyclo-7,8-dihydroguanosine 5'-triphosphate. GTP + S-Adenosyl-L-methionine + Reduced acceptor <=> (8S)-3',8-Cyclo-7,8-dihydroguanosine 5'-triphosphate + 5'-Deoxyadenosine + L-Methionine + Acceptor (R09394, EC 4.1.99.22). Catalysed by GTP 3',8-cyclase: Psesu_2024.
2) (8S)-3',8-Cyclo-7,8-dihydroguanosine 5'-triphosphate <=> Precursor Z. (8S)-3',8-Cyclo-7,8-dihydroguanosine 5'-triphosphate + H2O <=> Precursor Z + Diphosphate (R11372, EC 4.6.1.17). Catalysed by cyclic pyranopterin monophosphate synthase: Psesu_2023.
3) Precursor Z <=> Molybdopterin. Precursor Z + 2 Thiocarboxy-[sulfur-carrier protein] <=> Molybdopterin + 2 Sulfur-carrier protein (R09395, EC 2.8.1.12). Catalysed by molybdopterin synthase catalytic subunit: Psesu_2021.
4) Molybdopterin <=> Adenylated molybdopterin. ATP + Molybdopterin <=> Diphosphate + Adenylated molybdopterin (R09726, EC 2.7.7.75). Catalysed by molybdopterin adenylyltransferase: Psesu_2359.
5) Adenylated molybdopterin <=> Molybdoenzyme molybdenum cofactor. Adenylated molybdopterin + Molybdate <=> Molybdoenzyme molybdenum cofactor + AMP + H2O (R09735, EC 2.10.1.1). Catalysed by molybdopterin molybdotransferase: Psesu_1402.

[Methionine degradation (module M00035, complete in this genome)]
1) L-Methionine <=> S-Adenosyl-L-methionine. Reaction R00177 (Psesu_0503), as in step 1 of module M00034.
2) S-Adenosyl-L-methionine <=> S-Adenosyl-L-homocysteine. S-Adenosyl-L-methionine + DNA cytosine <=> S-Adenosyl-L-homocysteine + 5-Methylcytosine in DNA (R04858, EC 2.1.1.37). Catalysed by DNA (cytosine-5)-methyltransferase 1: Psesu_1606, Psesu_2196.
3) S-Adenosyl-L-homocysteine <=> L-Homocysteine. S-Adenosyl-L-homocysteine + H2O <=> Adenosine + L-Homocysteine (R00192, EC 3.13.2.1). Catalysed by adenosylhomocysteinase: Psesu_0495.
4) L-Serine + L-Homocysteine <=> L-Cystathionine. L-Serine + L-Homocysteine <=> L-Cystathionine + H2O (R01290, EC 4.2.1.22). Catalysed by cystathionine beta-synthase: Psesu_2463.

[Adenine ribonucleotide biosynthesis, IMP => ADP,ATP (module M00049, complete in this genome)]
1) IMP <=> N6-(1,2-Dicarboxyethyl)-AMP. GTP + IMP + L-Aspartate <=> GDP + Orthophosphate + N6-(1,2-Dicarboxyethyl)-AMP (R01135, EC 6.3.4.4). Catalysed by adenylosuccinate synthase: Psesu_2204.
2) N6-(1,2-Dicarboxyethyl)-AMP <=> AMP. N6-(1,2-Dicarboxyethyl)-AMP <=> Fumarate + AMP (R01083, EC 4.3.2.2). Catalysed by adenylosuccinate lyase: Psesu_1780.
3) AMP <=> ADP. ATP + AMP <=> 2 ADP (R00127, EC 2.7.4.3). Catalysed by adenylate kinase: Psesu_2635.
4) ADP <=> ATP. ATP + NDP <=> ADP + Nucleoside triphosphate (R00331, EC 2.7.4.6). Catalysed by nucleoside-diphosphate kinase: Psesu_1394.

[CMP-KDO biosynthesis, ribulose-5P => CMP-KDO (module M00063, complete in this genome)]
1) D-Ribulose 5-phosphate <=> D-Arabinose 5-phosphate. D-Arabinose 5-phosphate <=> D-Ribulose 5-phosphate (R01530, EC 5.3.1.13). Catalysed by arabinose-5-phosphate isomerase: Psesu_1070.
2) D-Arabinose 5-phosphate <=> 3-Deoxy-D-manno-octulosonate 8-phosphate. 3-Deoxy-D-manno-octulosonate 8-phosphate + Orthophosphate <=> Phosphoenolpyruvate + D-Arabinose 5-phosphate + H2O (R03254, EC 2.5.1.55). Catalysed by 2-dehydro-3-deoxyphosphooctonate aldolase (KDO 8-P synthase): Psesu_2461.
3) 3-Deoxy-D-manno-octulosonate 8-phosphate <=> 3-Deoxy-D-manno-octulosonate. 3-Deoxy-D-manno-octulosonate 8-phosphate + H2O <=> 3-Deoxy-D-manno-octulosonate + Orthophosphate (R03350, EC 3.1.3.45). Catalysed by 3-deoxy-D-manno-octulosonate 8-phosphate phosphatase (KDO 8-P phosphatase): Psesu_1069.
4) 3-Deoxy-D-manno-octulosonate <=> CMP-3-deoxy-D-manno-octulosonate. CTP + 3-Deoxy-D-manno-octulosonate <=> Diphosphate + CMP-3-deoxy-D-manno-octulosonate (R03351, EC 2.7.7.38). Catalysed by 3-deoxy-manno-octulosonate cytidylyltransferase (CMP-KDO synthetase): Psesu_1320.

[Assimilatory sulfate reduction, sulfate => H2S (module M00176, complete in this genome)]
1) Sulfate <=> Adenylyl sulfate. ATP + Sulfate <=> Diphosphate + Adenylyl sulfate (R00529, EC 2.7.7.4). Catalysed by bifunctional enzyme CysN/CysC: Psesu_0469; sulfate adenylyltransferase subunit 2: Psesu_0468.
2) Adenylyl sulfate <=> 3'-Phosphoadenylyl sulfate. ATP + Adenylyl sulfate <=> ADP + 3'-Phosphoadenylyl sulfate (R00509, EC 2.7.1.25). Catalysed by bifunctional enzyme CysN/CysC: Psesu_0469.
3) 3'-Phosphoadenylyl sulfate <=> Sulfite. Thioredoxin + 3'-Phosphoadenylyl sulfate <=> Thioredoxin disulfide + Sulfite + Adenosine 3',5'-bisphosphate (R02021, EC 1.8.4.8). Catalysed by phosphoadenosine phosphosulfate reductase: Psesu_0465.
4) Sulfite <=> Hydrogen sulfide. Hydrogen sulfide + 3 NADP+ + 3 H2O <=> Sulfite + 3 NADPH + 3 H+ (R00858, EC 1.8.1.2). Catalysed by sulfite reductase (NADPH) flavoprotein alpha-component: Psesu_0467, Psesu_1088; sulfite reductase (NADPH) hemoprotein beta-component: Psesu_0466.

[Glycine cleavage system (module M00621, complete in this genome)]
1) Glycine + Lipoylprotein <=> [Protein]-S8-aminomethyldihydrolipoyllysine + CO2 (R03425, EC 1.4.4.2). Catalysed by glycine cleavage system P protein (glycine dehydrogenase): Psesu_2166.
2) [Protein]-S8-aminomethyldihydrolipoyllysine + Tetrahydrofolate <=> Dihydrolipoylprotein + 5,10-Methylenetetrahydrofolate + Ammonia (R04125, EC 2.1.2.10). Catalysed by glycine cleavage system T protein (aminomethyltransferase): Psesu_0517.
3) Dihydrolipoylprotein <=> Lipoylprotein. Dihydrolipoylprotein + NAD+ <=> Lipoylprotein + NADH + H+ (R03815, EC 1.8.1.4). Catalysed by dihydrolipoyl dehydrogenase: Psesu_0311, Psesu_1786.
4) From the substrate of step 2: Glycine + Tetrahydrofolate <=> Ammonia + 5,10-Methylenetetrahydrofolate. Glycine + Tetrahydrofolate + NAD+ <=> 5,10-Methylenetetrahydrofolate + Ammonia + CO2 + NADH + H+ (R01221, EC 1.4.1.27). Catalysed by glycine cleavage system P protein (glycine dehydrogenase): Psesu_2166; dihydrolipoyl dehydrogenase: Psesu_0311, Psesu_1786; glycine cleavage system T protein (aminomethyltransferase): Psesu_0517; glycine cleavage system H protein: Psesu_0518.

[Leucine biosynthesis, 2-oxoisovalerate => 2-oxoisocaproate (module M00432, complete in this genome)]
1) 3-Methyl-2-oxobutanoic acid + Acetyl-CoA <=> alpha-Isopropylmalate. alpha-Isopropylmalate + CoA <=> Acetyl-CoA + 3-Methyl-2-oxobutanoic acid + H2O (R01213, EC 2.3.3.13). Catalysed by 2-isopropylmalate synthase: Psesu_0441.
2) alpha-Isopropylmalate => (2R,3S)-3-Isopropylmalate. alpha-Isopropylmalate <=> 2-Isopropylmaleate + H2O (R03968, EC 4.2.1.33). Catalysed by 3-isopropylmalate/(R)-2-methylmalate dehydratase large subunit: Psesu_0436; 3-isopropylmalate/(R)-2-methylmalate dehydratase small subunit: Psesu_0437. Then: (2R,3S)-3-Isopropylmalate <=> 2-Isopropylmaleate + H2O (R04001, EC 4.2.1.33). Catalysed by 3-isopropylmalate/(R)-2-methylmalate dehydratase large subunit: Psesu_0436; 3-isopropylmalate/(R)-2-methylmalate dehydratase small subunit: Psesu_0437.
3) (2R,3S)-3-Isopropylmalate <=> 4-Methyl-2-oxopentanoate. (2R,3S)-3-Isopropylmalate + NAD+ <=> (2S)-2-Isopropyl-3-oxosuccinate + NADH + H+ (R04426, EC 1.1.1.85). Catalysed by 3-isopropylmalate dehydrogenase: Psesu_0439. Then: 4-Methyl-2-oxopentanoate + CO2 <=> (2S)-2-Isopropyl-3-oxosuccinate (R01652). Non-enzymatic.

[Fatty acid biosynthesis, initiation (module M00082, complete in this genome)]
1) Acetyl-CoA <=> Malonyl-CoA. ATP + Acetyl-CoA + HCO3- <=> ADP + Orthophosphate + Malonyl-CoA (R00742, EC 6.4.1.2). Catalysed by acetyl-CoA carboxylase, biotin carboxylase subunit: Psesu_0406; acetyl-CoA carboxylase carboxyl transferase subunit alpha: Psesu_2217; acetyl-CoA carboxylase carboxyl transferase subunit beta: Psesu_1850; acetyl-CoA carboxylase biotin carboxyl carrier protein: Psesu_0408.
2) Malonyl-CoA <=> Malonyl-[acyl-carrier protein]. Malonyl-CoA + Acyl-carrier protein <=> CoA + Malonyl-[acyl-carrier protein] (R01626, EC 2.3.1.39). Catalysed by [acyl-carrier-protein] S-malonyltransferase: Psesu_2004.
3) From the substrate of step 1: Acetyl-CoA <=> Acetyl-[acyl-carrier protein]. Reaction R01624. No gene is listed for this step.
4) Acetyl-[acyl-carrier protein] + Malonyl-[acyl-carrier protein] <=> Acetoacetyl-[acp]. Reaction R04355 (Psesu_2479, Psesu_2784, Psesu_2001), as in step 1 of module M00083.
- Alternative to steps 3-4: Acetyl-CoA + Malonyl-[acyl-carrier protein] <=> Acetoacetyl-[acp]. Acetyl-CoA + Malonyl-[acyl-carrier protein] <=> Acetoacetyl-[acp] + CoA + CO2 (R10707, EC 2.3.1.180). Catalysed by 3-oxoacyl-[acyl-carrier-protein] synthase III: Psesu_2005.

[dTDP-L-Rha biosynthesis, Glc-1P => dTDP-L-Rha (module M00793, complete in this genome)]
1) D-Glucose 1-phosphate <=> dTDP-glucose. dTTP + D-Glucose 1-phosphate <=> Diphosphate + dTDP-glucose (R02328, EC 2.7.7.24). Catalysed by glucose-1-phosphate thymidylyltransferase: Psesu_2449.
2) dTDP-glucose <=> dTDP-4-oxo-6-deoxy-D-glucose. dTDP-glucose <=> dTDP-4-oxo-6-deoxy-D-glucose + H2O (R06513, EC 4.2.1.46). Catalysed by dTDP-glucose 4,6-dehydratase: Psesu_2450.
3) dTDP-4-oxo-6-deoxy-D-glucose <=> dTDP-4-dehydro-beta-L-rhamnose (R06514, EC 5.1.3.13). Catalysed by dTDP-4-dehydrorhamnose 3,5-epimerase: Psesu_2448.
4) dTDP-4-dehydro-beta-L-rhamnose <=> dTDP-L-rhamnose. dTDP-L-rhamnose + NADP+ <=> dTDP-4-dehydro-beta-L-rhamnose + NADPH + H+ (R02777, EC 1.1.1.133). Catalysed by dTDP-4-dehydrorhamnose reductase: Psesu_2447.

[Lipoic acid biosynthesis, plants and bacteria, octanoyl-ACP => dihydrolipoyl-E2/H (module M00881, complete in this genome)]
1) Octanoyl-[acp] <=> [Lipoyl-carrier protein E2]-N6-octanoyl-L-lysine. Octanoyl-[acp] + Lipoyl-carrier protein E2 <=> [Lipoyl-carrier protein E2]-N6-octanoyl-L-lysine + Acyl-carrier protein (R12427, EC 2.3.1.181). Catalysed by lipoyl(octanoyl) transferase: Psesu_0285.
2) [Lipoyl-carrier protein E2]-N6-octanoyl-L-lysine <=> Enzyme N6-(dihydrolipoyl)lysine. [Lipoyl-carrier protein E2]-N6-octanoyl-L-lysine + [Fe-S] cluster scaffold protein carrying a [4Fe-4S]2+ cluster + 2 S-Adenosyl-L-methionine + 2 Reduced [2Fe-2S] ferredoxin + 8 H+ <=> Enzyme N6-(dihydrolipoyl)lysine + [Fe-S] cluster scaffold protein + 2 Hydrogen sulfide + 4 Fe2+ + 2 L-Methionine + 2 5'-Deoxyadenosine + 2 Oxidized [2Fe-2S] ferredoxin (R12423, EC 2.8.1.8). Catalysed by lipoyl synthase: Psesu_0288.
3) From the substrate of step 1: Octanoyl-[acp] <=> [Glycine cleavage system H]-N6-octanoyl-L-lysine. Octanoyl-[acp] + Glycine cleavage system H <=> [Glycine cleavage system H]-N6-octanoyl-L-lysine + Acyl-carrier protein (R12428, EC 2.3.1.181). Catalysed by lipoyl(octanoyl) transferase: Psesu_0285.
4) [Glycine cleavage system H]-N6-octanoyl-L-lysine <=> Dihydrolipoylprotein. [Glycine cleavage system H]-N6-octanoyl-L-lysine + [Fe-S] cluster scaffold protein carrying a [4Fe-4S]2+ cluster + 2 S-Adenosyl-L-methionine + 2 Reduced [2Fe-2S] ferredoxin + 8 H+ <=> Dihydrolipoylprotein + [Fe-S] cluster scaffold protein + 2 Hydrogen sulfide + 4 Fe2+ + 2 L-Methionine + 2 5'-Deoxyadenosine + 2 Oxidized [2Fe-2S] ferredoxin (R12424, EC 2.8.1.8). Catalysed by lipoyl synthase: Psesu_0288.

[UDP-MurNAc biosynthesis, anhMurNAc => UDP-MurNAc (module M00996, complete in this genome)]
1) 1,6-Anhydro-N-acetyl-beta-muramate <=> N-Acetylmuramic acid 6-phosphate. ATP + 1,6-Anhydro-N-acetyl-beta-muramate + H2O <=> ADP + N-Acetylmuramic acid 6-phosphate (R12755, EC 2.7.1.170). Catalysed by anhydro-N-acetylmuramic acid kinase: Psesu_0166.
2) N-Acetylmuramic acid 6-phosphate <=> N-Acetylmuramate. N-Acetylmuramic acid 6-phosphate + H2O <=> N-Acetylmuramate + Orthophosphate (R11785, EC 3.1.3.105). Catalysed by N-acetyl-D-muramate 6-phosphate phosphatase: Psesu_1211.
3) N-Acetylmuramate <=> N-Acetylmuramic acid alpha-1-phosphate. N-Acetylmuramate + ATP <=> N-Acetylmuramic acid alpha-1-phosphate + ADP (R11024, EC 2.7.1.221). Catalysed by N-acetylmuramate 1-kinase: Psesu_1084.
4) N-Acetylmuramic acid alpha-1-phosphate <=> UDP-N-acetylmuramate. N-Acetylmuramic acid alpha-1-phosphate + UTP <=> UDP-N-acetylmuramate + Diphosphate (R11025, EC 2.7.7.99). Catalysed by N-acetyl-alpha-D-muramate 1-phosphate uridylyltransferase: Psesu_1083.

[Serine biosynthesis, glycerate-3P => serine (module M00020, complete in this genome)]
1) 3-Phospho-D-glycerate <=> 3-Phosphonooxypyruvate. 3-Phospho-D-glycerate + NAD+ <=> 3-Phosphonooxypyruvate + NADH + H+ (R01513, EC 1.1.1.95). Catalysed by D-3-phosphoglycerate dehydrogenase / 2-oxoglutarate reductase: Psesu_1805.
2) 3-Phosphonooxypyruvate <=> O-Phospho-L-serine. O-Phospho-L-serine + 2-Oxoglutarate <=> 3-Phosphonooxypyruvate + L-Glutamate (R04173, EC 2.6.1.52). Catalysed by phosphoserine aminotransferase: Psesu_1720.
3) O-Phospho-L-serine <=> L-Serine. O-Phospho-L-serine + H2O <=> L-Serine + Orthophosphate (R00582, EC 3.1.3.3). Catalysed by phosphoserine phosphatase: Psesu_0658.

[Phenylalanine biosynthesis, chorismate => phenylpyruvate => phenylalanine (module M00024, complete in this genome)]
1) Chorismate <=> Prephenate (R01715, EC 5.4.99.5). Catalysed by chorismate mutase / prephenate dehydratase: Psesu_1719.
2) Prephenate <=> Phenylpyruvate. Prephenate <=> Phenylpyruvate + H2O + CO2 (R01373, EC 4.2.1.51). Catalysed by chorismate mutase / prephenate dehydratase: Psesu_1719.
3) Phenylpyruvate <=> L-Phenylalanine. L-Phenylalanine + 2-Oxoglutarate <=> Phenylpyruvate + L-Glutamate (R00694, EC 2.6.1.57, 2.6.1.9). Catalysed by histidinol-phosphate aminotransferase: Psesu_1735, Psesu_1818; aromatic-amino-acid transaminase: Psesu_0039.

[Proline biosynthesis, glutamate => proline (module M00015, complete in this genome)]
1) L-Glutamate <=> L-Glutamyl 5-phosphate. ATP + L-Glutamate <=> ADP + L-Glutamyl 5-phosphate (R00239, EC 2.7.2.11). Catalysed by glutamate 5-kinase: Psesu_1234.
2) L-Glutamyl 5-phosphate <=> L-Glutamate 5-semialdehyde. L-Glutamate 5-semialdehyde + Orthophosphate + NADP+ <=> L-Glutamyl 5-phosphate + NADPH + H+ (R03313, EC 1.2.1.41). Catalysed by glutamate-5-semialdehyde dehydrogenase: Psesu_1235.
3) L-Glutamate 5-semialdehyde <=> (S)-1-Pyrroline-5-carboxylate. L-Glutamate 5-semialdehyde <=> (S)-1-Pyrroline-5-carboxylate + H2O (R03314). Non-enzymatic.
4) (S)-1-Pyrroline-5-carboxylate <=> L-Proline. L-Proline + NADP+ <=> (S)-1-Pyrroline-5-carboxylate + NADPH + H+ (R01251, EC 1.5.1.2). Catalysed by pyrroline-5-carboxylate reductase: Psesu_2065.

[UDP-Glc biosynthesis, Glc => UDP-Glc (module M00549, complete in this genome)]
1) alpha-D-Glucose <=> alpha-D-Glucose 6-phosphate. Reaction R01786 (Psesu_0207, Psesu_1291), as in step 1 of module M00001.
2) alpha-D-Glucose 6-phosphate <=> D-Glucose 1-phosphate. D-Glucose 1-phosphate <=> alpha-D-Glucose 6-phosphate (R00959, EC 5.4.2.2). Catalysed by phosphomannomutase / phosphoglucomutase: Psesu_0157, Psesu_2445.
3) D-Glucose 1-phosphate <=> UDP-glucose. UTP + D-Glucose 1-phosphate <=> Diphosphate + UDP-glucose (R00289, EC 2.7.7.9). Catalysed by UTP--glucose-1-phosphate uridylyltransferase: Psesu_1390.

[Assimilatory nitrate reduction, nitrate => ammonia (module M00531, complete in this genome)]
1) Nitrate <=> Nitrite. Nitrite + Acceptor + H2O <=> Nitrate + Reduced acceptor (R00798, EC 1.7.99.-). Catalysed by assimilatory nitrate reductase catalytic subunit: Psesu_0374; nitrate reductase (cytochrome): Psesu_0379; nitrate reductase (cytochrome), electron transfer subunit: Psesu_0380.
2) Nitrite <=> Ammonia. Ammonia + 3 NAD+ + 2 H2O <=> Nitrite + 3 NADH + 3 H+ (R00787, EC 1.7.1.4). Catalysed by nitrite reductase [NAD(P)H] small subunit: Psesu_0373; nitrite reductase [NAD(P)H] large subunit: Psesu_0372. Alternatively: Ammonia + 3 NADP+ + 2 H2O <=> Nitrite + 3 NADPH + 3 H+ (R00789, EC 1.7.1.4). Catalysed by nitrite reductase [NAD(P)H] small subunit: Psesu_0373; nitrite reductase [NAD(P)H] large subunit: Psesu_0372.

[Phosphatidylethanolamine (PE) biosynthesis, PA => PS => PE (module M00093, complete in this genome)]
1) Phosphatidate <=> CDP-diacylglycerol. CTP + Phosphatidate <=> Diphosphate + CDP-diacylglycerol (R01799, EC 2.7.7.41). Catalysed by phosphatidate cytidylyltransferase: Psesu_0500, Psesu_0902.
2) CDP-diacylglycerol <=> Phosphatidylserine. CDP-diacylglycerol + L-Serine <=> CMP + Phosphatidylserine (R01800, EC 2.7.8.8). Catalysed by CDP-diacylglycerol---serine O-phosphatidyltransferase: Psesu_1254, Psesu_2432.
3) Phosphatidylserine <=> Phosphatidylethanolamine. Phosphatidylserine <=> Phosphatidylethanolamine + CO2 (R02055, EC 4.1.1.65). Catalysed by phosphatidylserine decarboxylase: Psesu_1952.

[GDP-Man biosynthesis, Fru-6P => GDP-Man (module M01000, complete in this genome)]
1) D-Fructose 6-phosphate <=> D-Mannose 6-phosphate. D-Mannose 6-phosphate <=> D-Fructose 6-phosphate (R00772, EC 5.3.1.8). Catalysed by mannose-1-phosphate guanylyltransferase / mannose-6-phosphate isomerase: Psesu_2446.
2) D-Mannose 6-phosphate <=> D-Mannose 1-phosphate (R01818, EC 5.4.2.8). Catalysed by phosphomannomutase / phosphoglucomutase: Psesu_0157, Psesu_2445.
3) D-Mannose 1-phosphate <=> GDP-mannose. GTP + D-Mannose 1-phosphate <=> Diphosphate + GDP-mannose (R00885, EC 2.7.7.13). Catalysed by mannose-1-phosphate guanylyltransferase / mannose-6-phosphate isomerase: Psesu_2446.

[Glutathione biosynthesis, glutamate => glutathione (module M00118, complete in this genome)]
1) L-Glutamate <=> gamma-L-Glutamyl-L-cysteine. ATP + L-Glutamate + L-Cysteine <=> ADP + Orthophosphate + gamma-L-Glutamyl-L-cysteine (R00894, EC 6.3.2.2). Catalysed by glutamate---cysteine ligase: Psesu_2751.
2) gamma-L-Glutamyl-L-cysteine <=> Glutathione. ATP + gamma-L-Glutamyl-L-cysteine + Glycine <=> ADP + Orthophosphate + Glutathione (R00497, EC 6.3.2.3). Catalysed by glutathione synthase: Psesu_2400.

[Proline degradation, proline => glutamate (module M00970, complete in this genome)]
1) L-Proline <=> (S)-1-Pyrroline-5-carboxylate. L-Proline + Quinone <=> (S)-1-Pyrroline-5-carboxylate + Hydroquinone (R01253, EC 1.5.5.2). Catalysed by RHH-type transcriptional regulator, proline utilization regulon repressor / proline dehydrogenase / delta 1-pyrroline-5-carboxylate dehydrogenase: Psesu_0170.
2) (S)-1-Pyrroline-5-carboxylate <=> L-Glutamate 5-semialdehyde. L-Glutamate 5-semialdehyde <=> (S)-1-Pyrroline-5-carboxylate + H2O (R03314). Non-enzymatic.
3) L-Glutamate 5-semialdehyde <=> L-Glutamate. L-Glutamate 5-semialdehyde + NADP+ + H2O <=> L-Glutamate + NADPH + H+ (R13148, EC 1.2.1.88). Catalysed by RHH-type transcriptional regulator, proline utilization regulon repressor / proline dehydrogenase / delta 1-pyrroline-5-carboxylate dehydrogenase: Psesu_0170.

[UDP-GlcA/GalA biosynthesis, UDP-Glc => UDP-GlcA => UDP-GalA (module M00999, complete in this genome)]
1) UDP-glucose <=> UDP-glucuronate. UDP-glucose + H2O + 2 NAD+ <=> UDP-glucuronate + 2 NADH + 2 H+ (R00286, EC 1.1.1.22). Catalysed by UDPglucose 6-dehydrogenase: Psesu_2997.
2) UDP-glucuronate <=> UDP-D-galacturonate (R01385, EC 5.1.3.6). Catalysed by UDP-glucuronate 4-epimerase: Psesu_2853, Psesu_2998.

[Valine/isoleucine biosynthesis, pyruvate => valine / 2-oxobutanoate => isoleucine (module M00019, partly present)]
1) Pyruvate <=> (S)-2-Acetolactate. (S)-2-Acetolactate + CO2 <=> 2 Pyruvate (R00226, EC 2.2.1.6). Catalysed by acetolactate synthase I/II/III large subunit: Psesu_0444; acetolactate synthase II small subunit: Psesu_0443.
2) (S)-2-Acetolactate <=> 3-Hydroxy-3-methyl-2-oxobutanoic acid (R05071, EC 1.1.1.86). Catalysed by ketol-acid reductoisomerase: Psesu_0445.
3) 3-Hydroxy-3-methyl-2-oxobutanoic acid => (R)-2,3-Dihydroxy-3-methylbutanoate. (R)-2,3-Dihydroxy-3-methylbutanoate + NADP+ <=> 3-Hydroxy-3-methyl-2-oxobutanoic acid + NADPH + H+ (R04440, EC 1.1.1.86). Catalysed by ketol-acid reductoisomerase: Psesu_0445.
- Alternative to steps 2-3: (S)-2-Acetolactate => (R)-2,3-Dihydroxy-3-methylbutanoate. (R)-2,3-Dihydroxy-3-methylbutanoate + NADP+ <=> (S)-2-Acetolactate + NADPH + H+ (R04439, EC 1.1.1.86). Catalysed by ketol-acid reductoisomerase: Psesu_0445.
4) (R)-2,3-Dihydroxy-3-methylbutanoate <=> 3-Methyl-2-oxobutanoic acid. (R)-2,3-Dihydroxy-3-methylbutanoate <=> 3-Methyl-2-oxobutanoic acid + H2O (R04441, EC 4.2.1.9). Catalysed by dihydroxy-acid dehydratase: Psesu_0446.
5) 3-Methyl-2-oxobutanoic acid <=> L-Valine. Reaction R01214. No gene is listed for this step.
6) New starting compound: 2-Oxobutanoate <=> (S)-2-Aceto-2-hydroxybutanoate. Pyruvate + 2-Oxobutanoate <=> (S)-2-Aceto-2-hydroxybutanoate + CO2 (R08648, EC 2.2.1.6). Catalysed by acetolactate synthase I/II/III large subunit: Psesu_0444; acetolactate synthase II small subunit: Psesu_0443.
7) (S)-2-Aceto-2-hydroxybutanoate <=> (R)-3-Hydroxy-3-methyl-2-oxopentanoate (R05069, EC 1.1.1.86). Catalysed by ketol-acid reductoisomerase: Psesu_0445.
8) (R)-3-Hydroxy-3-methyl-2-oxopentanoate => (R)-2,3-Dihydroxy-3-methylpentanoate. (R)-2,3-Dihydroxy-3-methylpentanoate + NADP+ <=> (R)-3-Hydroxy-3-methyl-2-oxopentanoate + NADPH + H+ (R05068, EC 1.1.1.86). Catalysed by ketol-acid reductoisomerase: Psesu_0445.
9) (R)-2,3-Dihydroxy-3-methylpentanoate <=> (S)-3-Methyl-2-oxopentanoic acid. (R)-2,3-Dihydroxy-3-methylpentanoate <=> (S)-3-Methyl-2-oxopentanoic acid + H2O (R05070, EC 4.2.1.9). Catalysed by dihydroxy-acid dehydratase: Psesu_0446.
10) (S)-3-Methyl-2-oxopentanoic acid <=> L-Isoleucine. Reaction R02199. No gene is listed for this step.

[KDO2-lipid A biosynthesis, Raetz pathway, LpxL-LpxM type (module M00060, partly present)]
1) UDP-N-acetyl-alpha-D-glucosamine <=> UDP-3-O-(3-hydroxytetradecanoyl)-N-acetylglucosamine. (3R)-3-Hydroxytetradecanoyl-[acyl-carrier protein] + UDP-N-acetyl-alpha-D-glucosamine <=> Acyl-carrier protein + UDP-3-O-(3-hydroxytetradecanoyl)-N-acetylglucosamine (R04567, EC 2.3.1.129). Catalysed by UDP-N-acetylglucosamine acyltransferase: Psesu_0788.
2) UDP-3-O-(3-hydroxytetradecanoyl)-N-acetylglucosamine <=> UDP-3-O-(3-hydroxytetradecanoyl)-D-glucosamine. UDP-3-O-(3-hydroxytetradecanoyl)-N-acetylglucosamine + H2O <=> UDP-3-O-(3-hydroxytetradecanoyl)-D-glucosamine + Acetate (R04587, EC 3.5.1.108). Catalysed by UDP-3-O-[3-hydroxymyristoyl] N-acetylglucosamine deacetylase: Psesu_0645.
3) UDP-3-O-(3-hydroxytetradecanoyl)-D-glucosamine <=> UDP-2,3-bis(3-hydroxytetradecanoyl)glucosamine. UDP-3-O-(3-hydroxytetradecanoyl)-D-glucosamine + (3R)-3-Hydroxytetradecanoyl-[acyl-carrier protein] <=> UDP-2,3-bis(3-hydroxytetradecanoyl)glucosamine + Acyl-carrier protein (R04550, EC 2.3.1.191). Catalysed by UDP-3-O-[3-hydroxymyristoyl] glucosamine N-acyltransferase: Psesu_0790.
4) UDP-2,3-bis(3-hydroxytetradecanoyl)glucosamine <=> Lipid X. UDP-2,3-bis(3-hydroxytetradecanoyl)glucosamine + H2O <=> UMP + Lipid X (R04549, EC 3.6.1.54). Catalysed by UDP-2,3-diacylglucosamine hydrolase: Psesu_2256.
5) UDP-2,3-bis(3-hydroxytetradecanoyl)glucosamine + Lipid X <=> Lipid A disaccharide. UDP-2,3-bis(3-hydroxytetradecanoyl)glucosamine + Lipid X <=> UDP + Lipid A disaccharide (R04606, EC 2.4.1.182). Catalysed by lipid-A-disaccharide synthase: Psesu_0787.
6) Lipid A disaccharide <=> 2,3,2'3'-Tetrakis(3-hydroxytetradecanoyl)-D-glucosaminyl-1,6-beta-D-glucosamine 1,4'-bisphosphate. ATP + Lipid A disaccharide <=> ADP + 2,3,2'3'-Tetrakis(3-hydroxytetradecanoyl)-D-glucosaminyl-1,6-beta-D-glucosamine 1,4'-bisphosphate (R04657, EC 2.7.1.130). Catalysed by tetraacyldisaccharide 4'-kinase: Psesu_1319.
7) 2,3,2'3'-Tetrakis(3-hydroxytetradecanoyl)-D-glucosaminyl-1,6-beta-D-glucosamine 1,4'-bisphosphate <=> 3-Deoxy-D-manno-octulosonyl-lipid IV(A). 2,3,2'3'-Tetrakis(3-hydroxytetradecanoyl)-D-glucosaminyl-1,6-beta-D-glucosamine 1,4'-bisphosphate + CMP-3-deoxy-D-manno-octulosonate <=> 3-Deoxy-D-manno-octulosonyl-lipid IV(A) + CMP (R04658, EC 2.4.99.12). Catalysed by 3-deoxy-D-manno-octulosonic-acid transferase: Psesu_0429.
8) 3-Deoxy-D-manno-octulosonyl-lipid IV(A) <=> KDO2-lipid IVA. 3-Deoxy-D-manno-octulosonyl-lipid IV(A) + CMP-3-deoxy-D-manno-octulosonate <=> KDO2-lipid IVA + CMP (R05074, EC 2.4.99.13). Catalysed by 3-deoxy-D-manno-octulosonic-acid transferase: Psesu_0429.
